One subsystem of AGORA2 Staphylococcus aureus M0197, a genome-scale metabolic model of Staphylococcus aureus M0197, version 2.01: 4 reactions and 5 genes.

1. 8-amino-7-oxononanoate synthase, EC 2.3.1.47
   L-alanine + H+ + Pimeloyl-CoA ⇌ 8-Amino-7-oxononanoate + CO2 + CoA  (cytosol)

2. adenosylmethionine-8-amino-7-oxononanoate transaminase, EC 2.6.1.62
   8-Amino-7-oxononanoate + S-Adenosyl-L-methionine ⇌ S-Adenosyl-4-methylthio-2-oxobutanoate + 7,8-Diaminononanoate  (cytosol)
   Genes: 1157015.3.433.peg

3. biotin-carboxyl-carrier-protein:carbon-dioxide ligase (ADP-forming)
   Holocarboxylase (biotin covalent bound to Lys residue of apoC) + ATP + Bicarbonate → ADP + Carboxybiotin-carboxyl-carrier protein + H+ + phosphate  (cytosol)
   Genes: SWY_RS15685 and unknown gene and SWY_RS15155 and SWY_RS15690

4. Biotin synthase, EC 2.8.1.6
   S-Adenosyl-L-methionine + Dethiobiotin + Sulfur → Biotin + 5-Deoxyadenosine + H+ + L-methionine  (cytosol)
   Genes: 1157015.3.432.peg

Subsystem: Biotin metabolism